One subsystem of Lahtvee2016 - Automatically generated model for S. cerevisiae - etoh40_1 (BioModels MODEL1511100003), a genome-scale metabolic model of Saccharomyces cerevisiae: 10 reactions.

1. Farnesene synthase
   2-trans,6-trans-farnesyl diphosphate => diphosphate + beta-farnesene  (cytosol)

2. 3-hydroxy-3-methylglutaryl-coenzyme A reductase 1, EC 1.1.1.34
   2 NADH + (S)-3-hydroxy-3-methylglutaryl-CoA => 2 NAD(+) + CoA + (R)-mevalonate  (cytosol)

3. Acetaldehyde dehydrogenase (acetylating)
   NAD(+) + CoA + acetaldehyde => NADH + acetyl-CoA  (cytosol)

4. phosphotransacetylase
   CoA + acetyl phosphate <=> acetyl-CoA + phosphate  (cytosol)

5. Farnesene synthesis (NADH)
   9 ATP + 6 NADH + 9 acetyl-CoA + 3 H2O => 9 ADP + 6 NAD(+) + 9 CoA + 3 CO2 + 3 phosphate + 3 diphosphate + beta-farnesene  (cytosol)

6. Farnesene synthesis (NADPH)
   9 ATP + 6 NADPH + 9 acetyl-CoA + 3 H2O => 9 ADP + 6 NADP(+) + 9 CoA + 3 CO2 + 3 phosphate + 3 diphosphate + beta-farnesene  (cytosol)

7. phosphoketolase
   D-xylulose 5-phosphate + phosphate => D-glyceraldehyde 3-phosphate + H2O + acetyl phosphate  (cytosol)

8. diphosphate-fructose-6-phosphate 1-phosphotransferase
   beta-D-fructofuranose 6-phosphate + diphosphate => beta-D-fructofuranose 1,6-bisphosphate + phosphate  (cytosol)

9. Second phosphoketolase
   beta-D-fructofuranose 6-phosphate + phosphate => D-erythrose 4-phosphate + H2O + acetyl phosphate  (cytosol)

Boundary reactions, cytosol, leaves the system: beta-farnesene.

Subsystem: For modelling purposes